# Cardiolipin Biosynthesis CL(20:3(11Z,14Z,17Z)/22:6(4Z,7Z,10Z,13Z,16Z,19Z)/22:6(4Z,7Z,10Z,13Z,16Z,19Z)/22:5(4Z,7Z,10Z,13Z,16Z)) (SMP0287147)

Organism: Homo sapiens
Category: Metabolite Pathway / Metabolic

## Reactions among these elements
1. Dihydroxyacetone phosphate + NADH => Glycerol 3-phosphate + NAD; enzyme: Glycerol-3-phosphate dehydrogenase [NAD(+)], cytoplasmic (GPD1)

## Proteins
Glycerol-3-phosphate dehydrogenase [NAD(+)], cytoplasmic (GPD1, P21695); 1-Acyl-sn-glycerol-3-phosphate acyltransferase epsilon (AGPAT5, Q9NUQ2); Phosphatidate cytidylyltransferase 2 (CDS2, O95674); CDP-diacylglycerol--glycerol-3-phosphate 3-phosphatidyltransferase, mitochondrial (PGS1, Q32NB8); Phosphatidylglycerophosphatase and protein-tyrosine phosphatase 1 (PTPMT1, Q8WUK0); Cardiolipin synthase (CRLS1, Q9UJA2); Glycerol-3-phosphate acyltransferase

## Genes in the diagram
GPAM

## Metabolites
CDP-DG(22:6(4Z,7Z,10Z,13Z,16Z,19Z)/22:5(4Z,7Z,10Z,13Z,16Z)); Coenzyme A; Cytidine monophosphate; Cytidine triphosphate; Dihydroxyacetone phosphate; Docosahexaenoyl-CoA; Eicosatrienoyl-CoA; Glycerol 3-phosphate; Hydrogen Ion; NAD; NADH; PG(16:0/16:0); Phosphate; Pyrophosphate; Water

## Description
Cardiolipin (CL) is an important component of the inner mitochondrial membrane where it constitutes about 20% of the total lipid composition. It is essential for the optimal function of numerous enzymes that are involved in mitochondrial energy metabolism (Wikipedia). Cardiolipin biosynthesis occurs mainly in the mitochondria, but there also exists an alternative synthesis route for CDP-diacylglycerol that takes place in the endoplasmic reticulum. This second route may supplement this pathway. All membrane-localized enzymes are coloured dark green in the image. First, dihydroxyacetone phosphate (or glycerone phosphate) from glycolysis is used by the cytosolic enzyme glycerol-3-phosphate dehydrogenase [NAD(+)] to synthesize sn-glycerol 3-phosphate. Second, the mitochondrial outer membrane enzyme glycerol-3-phosphate acyltransferase esterifies an acyl-group to the sn-1 position of sn-glycerol 3-phosphate to form 1-acyl-sn-glycerol 3-phosphate (lysophosphatidic acid or LPA). Third, the enzyme 1-acyl-sn-glycerol-3-phosphate acyltransferase converts LPA into phosphatidic acid (PA or 1,2-diacyl-sn-glycerol 3-phosphate) by esterifying an acyl-group to the sn-2 position of the glycerol backbone. PA is then transferred to the inner mitochondrial membrane to continue cardiolipin synthesis. Fourth, magnesium-dependent phosphatidate cytidylyltransferase catalyzes the conversion of PA into CDP-diacylglycerol. Fifth, CDP-diacylglycerol--glycerol-3-phosphate 3-phosphatidyltransferase synthesizes phosphatidylglycerophosphate (PGP). Sixth, phosphatidylglycerophosphatase and protein-tyrosine phosphatase dephosphorylates PGP to form phosphatidylglycerol (PG). Last, cardiolipin synthase catalyzes the synthesis of cardiolipin by transferring a phosphatidyl group from a second CDP-diacylglycerol to PG. It requires a divalent metal cation cofactor.

## References
PMID 16678169, PMID 21173190, PMID 22409430, PMID 16460752, PMID 24549054, PMID 7772607, PMID 14702039, PMID 17974005